One subsystem of bin_141 (David-Lee86/min-com-choc), a genome-scale metabolic model of an organism or community that the file does not name: 3 reactions and 4 genes.

reaction | equation | compartment | EC | gene rule | PMID
L-Tyrosine:2-oxoglutarate aminotransferase | L-tyrosine + 2-oxoglutarate <-> 3-(4-hydroxyphenyl)pyruvate + L-glutamate | cytosol | - | (bin_141_contig3_360589_361794_-) or (bin_141_contig3_361798_363156_-) | -
Chorismate pyruvatemutase | chorismate -> prephenate | cytosol | - | bin_141_contig5_572902_573231_- | -
Prephenate:NAD+ oxidoreductase(decarboxylating) | prephenate + NAD+ -> 3-(4-hydroxyphenyl)pyruvate + CO2 + NADH | cytosol | - | bin_141_contig4_18335_19231_+ | -

Subsystem: L-tyrosine biosynthesis I